Phenylalanine, tyrosine and tryptophan biosynthesis in Limosilactobacillus fermentum MTCC 8711
Subsystem of Lactobacillus fermentum MTCC 8711 (Tjmoutinho/Lactobacillus), a genome-scale metabolic model of Limosilactobacillus fermentum MTCC 8711. It holds 5 reactions and 4 genes.
The model file names no subsystems; reactions are grouped by the subsystem or pathway that their identifiers have in BiGG, VMH, KEGG or MetaCyc, so a group may be only a fragment of its pathway.

reaction | equation | compartment | EC | gene rule | PMID
ATP:shikimate 3-phosphotransferase | ATP + Shikimate <=> ADP + H+ + 3-phosphoshikimate | cytosol | 2.7.1.71 | 1366052_._3_._peg_._1909 | -
5-O-(1-Carboxyvinyl)-3-phosphoshikimate phosphate-lyase (chorismate-forming) | 5-O--1-Carboxyvinyl-3-phosphoshikimate => Phosphate + Chorismate | cytosol | 4.2.3.5 | 1366052_._3_._peg_._1914 | -
L-arogenate:2-oxoglutarate aminotransferase | Oxaloacetate + Pretyrosine <=> L-Aspartate + Prephenate | cytosol | 2.6.1.57, 2.6.1.78 | 1366052_._3_._peg_._1908 | -
Prephenate:NAD+ oxidoreductase(decarboxylating) | NAD + Prephenate => NADH + CO2 + p-hydroxyphenylpyruvate | cytosol | 1.3.1.12 | 1366052_._3_._peg_._1910 | -
Prephenate:NADP+ oxidoreductase(decarboxylating) | NADP + Prephenate => NADPH + CO2 + p-hydroxyphenylpyruvate | cytosol | 1.3.1.13 | 1366052_._3_._peg_._1910 | -